One subsystem of Path2Models BMID000000141896, a genome-scale metabolic model of Deinococcus maricopensis (strain DSM 21211 / LMG 22137 / NRRL B-23946 / LB-34): 3 reactions and 6 genes.
The model assigns no subsystems; reactions are grouped by the KEGG pathway of their KEGG reaction, so a group may be only a fragment of its pathway. Arrows are two-way because the pipeline did not curate directions.

- chorismate(2-) <=> isochorismate(2-) in the intracellular. chorismate hydroxymutase (EC 5.4.4.2, 5.4.99.6), encoded by Deima_0181 or MetaCyc_GHZG_185_MONOMER.
- H2O + isochorismate(2-) <=> 2,3-dihydroxy-2,3-dihydrobenzoate + pyruvate in the intracellular. Isochorismate pyruvate-hydrolase (EC 3.3.2.1), encoded by Deima_0183 or MetaCyc_GHZG_187_MONOMER.
- H(+) + NADH(2-) + 2,3-dihydroxybenzoate <=> 2,3-dihydroxy-2,3-dihydrobenzoate + NAD(+) in the intracellular. 2,3-dihydro-2,3-dihydroxybenzoate:NAD+ oxidoreductase (EC 1.3.1.28), encoded by Deima_0185 or MetaCyc_GHZG_189_MONOMER.

Genes: Deima_0181, MetaCyc_GHZG_185_MONOMER, Deima_0185, MetaCyc_GHZG_189_MONOMER, Deima_0183, MetaCyc_GHZG_187_MONOMER

Subsystem: Biosynthesis of siderophore group nonribosomal peptides